AGORA2 Clostridium bolteae 90B7: N-glycan degradation
Organism: Clostridium bolteae 90B7
6 reactions and 10 genes.

1. 1-beta-Aspartyl-N-acetyl-D-glucosaminylamine L-asparaginohydrolase
   N4-(Acetyl-Beta-D-Glucosaminyl)Asparagine + H2O <-> N-acetyl-D-glucosamine + L-asparagine  (cytosol)
   Genes: WP_002567867.1

2. CMP-N-acetylneuraminate:alpha-N-acetylneuraminyl-2,3-beta-D-galactoside alpha-2,8-N-acetylneuraminyltransferase
   CMP-N-acetyl-beta-neuraminate(2-) + alpha-N-acetylneuraminosyl-(2->3)-beta-D-galactosyl-(1->4)-beta-D-glucosylceramide(1-) <-> CMP + GD3 + H+  (cytosol)
   Genes: HMPREF1096_RS27295

3. CMP-N-acetylneuraminate:alpha-N-acetylneuraminyl-2,3-beta-D-galactoside alpha-2,8-N-acetylneuraminyltransferase
   alpha-N-Acetylneuraminyl-2,3-beta-D-galactosyl-R + CMP-N-acetyl-beta-neuraminate(2-) <-> alpha-N-Acetylneuraminyl-2,8-alpha-N-acetylneuraminyl-2,3-beta-D- galactosyl-R + CMP + H+  (cytosol)
   Genes: HMPREF1096_RS27295

4. Acylneuraminyl hydrolase
   N-acetylneuraminate + GT1b <-> GQ1 + H2O  (cytosol)
   Genes: HMPREF1096_RS11455 or HMPREF1096_RS22895 or HMPREF1096_RS26135 or HMPREF1096_RS21815 or WP_002566526.1

5. Acylneuraminyl hydrolase
   N-acetylneuraminate + D-galactosyl-N-acylsphingosine + H+ <-> N-Acetylneuraminyl-Galactosylceramide + H2O  (cytosol)
   Genes: HMPREF1096_RS22895 or HMPREF1096_RS11455 or WP_002566526.1 or HMPREF1096_RS26135 or HMPREF1096_RS21815

6. D-Galactosyl-N-acetyl-D-galactosaminyl-(N-acetylneuraminyl)-D- galactosyl-D-glucosylceramide galactohydrolase
   ganglioside GM1 + H2O <-> N-Acetyl-D-galactosaminyl-1,4-beta-N-acetylneuraminyl-2,3-alpha-D- galactosyl-1,4-beta-D-glucosylceramide + D-Galactose  (cytosol)
   Genes: HMPREF1096_RS19560 or WP_002568128.1 or HMPREF1096_RS06625

Genes: WP_002567867.1, HMPREF1096_RS27295, HMPREF1096_RS11455, HMPREF1096_RS22895, HMPREF1096_RS26135, HMPREF1096_RS21815, WP_002566526.1, HMPREF1096_RS19560, WP_002568128.1, HMPREF1096_RS06625